One subsystem of Lactobacillus algidus DSM 15638 (Tjmoutinho/Lactobacillus), a genome-scale metabolic model of Dellaglioa algida: 5 reactions and 4 genes.
The model file names no subsystems; reactions are grouped by the subsystem or pathway that their identifiers have in BiGG, VMH, KEGG or MetaCyc, so a group may be only a fragment of its pathway.

- H2O + 5-Methylthioadenosine ⇌ Adenine + 5-Methylthio-D-ribose in the cytosol. Methylthioadenosine methylthioribohydrolase (EC 3.2.2.16, 3.2.2.9), encoded by 1423719_._4_._peg_._829 and 1423719_._4_._peg_._829.
- H2O + S-Adenosyl-homocysteine ⇌ Adenine + S-Ribosylhomocysteine in the cytosol. S-Adenosyl-L-homocysteine homocysteinylribohydrolase (EC 3.2.2.9), encoded by 1423719_._4_._peg_._829 and 1423719_._4_._peg_._829.
- H2O + L-Cysteine → NH3 + Pyruvate + H+ + H2S in the cytosol. L-Cysteine hydrogen-sulfide-lyase (deaminating; pyruvate-forming) (EC 4.1.99.1, 4.4.1.1, 4.4.1.28), encoded by 1423719_._4_._peg_._411.
- H2O + ATP + L-Methionine → Phosphate + PPi + S-Adenosyl-L-methionine + H+ in the cytosol. ATP:L-methionine S-adenosyltransferase (EC 2.5.1.6), encoded by 1423719_._4_._peg_._1.
- NAD + 3-Mercaptolactate ⇌ NADH + H+ + Mercaptopyruvate in the cytosol. 3-Mercaptolactate:NAD+ oxidoreductase (EC 1.1.1.27), encoded by 1423719_._4_._peg_._1322.

Genes: 1423719_._4_._peg_._829, 1423719_._4_._peg_._411, 1423719_._4_._peg_._1, 1423719_._4_._peg_._1322

Subsystem: Cysteine and methionine metabolism